Cardiolipin Biosynthesis CL(11:0/11:0/20:0/23:0) (SMP0257054)

Organism: Mus musculus
Category: Metabolite Pathway / Metabolic

Summary:
Cardiolipin (CL) is an important component of the inner mitochondrial membrane where it constitutes about 20% of the total lipid composition. It is essential for the optimal function of numerous enzymes that are involved in mitochondrial energy metabolism (Wikipedia). Cardiolipin biosynthesis occurs mainly in the mitochondria, but there also exists an alternative synthesis route for CDP-diacylglycerol that takes place in the endoplasmic reticulum. This second route may supplement this pathway. All membrane-localized enzymes are coloured dark green in the image. First, dihydroxyacetone phosphate (or glycerone phosphate) from glycolysis is used by the cytosolic enzyme glycerol-3-phosphate dehydrogenase [NAD(+)] to synthesize sn-glycerol 3-phosphate. Second, the mitochondrial outer membrane enzyme glycerol-3-phosphate acyltransferase esterifies an acyl-group to the sn-1 position of sn-glycerol 3-phosphate to form 1-acyl-sn-glycerol 3-phosphate (lysophosphatidic acid or LPA). Third, the enzyme 1-acyl-sn-glycerol-3-phosphate acyltransferase converts LPA into phosphatidic acid (PA or 1,2-diacyl-sn-glycerol 3-phosphate) by esterifying an acyl-group to the sn-2 position of the glycerol backbone. PA is then transferred to the inner mitochondrial membrane to continue cardiolipin synthesis. Fourth, magnesium-dependent phosphatidate cytidylyltransferase catalyzes the conversion of PA into CDP-diacylglycerol. Fifth, CDP-diacylglycerol--glycerol-3-phosphate 3-phosphatidyltransferase synthesizes phosphatidylglycerophosphate (PGP). Sixth, phosphatidylglycerophosphatase and protein-tyrosine phosphatase dephosphorylates PGP to form phosphatidylglycerol (PG). Last, cardiolipin synthase catalyzes the synthesis of cardiolipin by transferring a phosphatidyl group from a second CDP-diacylglycerol to PG. It requires a divalent metal cation cofactor.

References:
PMID 3027100, PMID 3755721, PMID 3015943, PMID 1721057, PMID 16682971, PMID 16141072